Amino sugar and nucleotide sugar metabolism in Saccharomyces cerevisiae S288C
Subsystem of Model Exported from COBRA Toolbox (hongzhonglu/yeast_GEM_multi_omics_analysis), a genome-scale metabolic model of Saccharomyces cerevisiae S288C. It holds 4 reactions and 6 genes.

- UDP-N-acetyl-alpha-D-glucosamine → chitin + H+ + UDP in the cytoplasm. chitin synthase, encoded by CHS3 [YBR023C] or CHS2 [YBR038W] or CHS1 [YNL192W].
- alpha-D-glucosamine 6-phosphate + H2O → ammonium + D-fructose 6-phosphate in the cytoplasm. glucosamine-6-phosphate deaminase, no gene assigned.
- NADH + 2 Ferricytochrome b5 ⇌ H+ + NAD + 2 Ferrocytochrome b5 in the cytoplasm. NADH:ferricytochrome-b5 oxidoreductase, encoded by CBR1 [YIL043C] or PGA3 [YML125C]. added after new annotation (PR #142)
- NADH + 2 Ferricytochrome b5 ⇌ H+ + NAD + 2 Ferrocytochrome b5 in the cytoplasm. NADH-cytochrome b5 reductase 1 (EC 1.6.2.2) (Microsomal cytochrome b reductase) (P35), encoded by CBR1 [YIL043C] or MCR1 [YKL150W] or PGA3 [YML125C]. added after new annotation (PR #142)